One subsystem of 1328.24 (emmamglass/PATHGENN), a genome-scale metabolic model of Streptococcus anginosus: 21 reactions and 3 genes.
The model file names no subsystems; reactions are grouped by the subsystem or pathway that their identifiers have in BiGG, VMH, KEGG or MetaCyc, so a group may be only a fragment of its pathway.
Identifiers like pkb:B4V02_20495 are KEGG genes, often of other species, which seem to stand in for this genome's matching genes.

reaction | equation | compartment | EC | gene rule | PMID
1,2-Dihydronaphthalene-1,2-diol dehydrogenase | 1,2-Dihydronaphthalene-1,2-diol + NADP -> 1,2-Naphthalenediol + NADPH + H+ | cytosol | 1.3.1.20 | pkb:B4V02_20495 | -
glutathione-S-transferase | 2,3-Epoxyaflatoxin B1 + GSH <-> Aflatoxin B1exo-8,9-epoxide-GSH | cytosol | 2.5.1.18 | sar:SAR0971 | -
1,1-Dichloroethylene-Epoxide:Glutathione S-(Chloroepoxyethyl)Transferase [2-(S-Glutathionyl)Acetyl-Chloride-Forming] | 2,2-Dichlorooxirane + GSH <-> 2-(S-Glutathionyl)acetyl chloride + Cl- + H+ | cytosol | 2.5.1.18 | sar:SAR0971 | -
Trichloroethene:Glutathione S-(1,2-Dichlorovinyl)Transferase | TCE + GSH <-> DCVG + H+ + Cl- | cytosol | 2.5.1.18 | sar:SAR0971 | -
2-(S-Glutathionyl)Acetyl-Chloride:Glutathione 2-(S-Glutathionyl)Acetyltransferase | GSH + 2-(S-Glutathionyl)acetyl chloride <-> 2-(S-Glutathionyl)acetyl glutathione + H+ + Cl- | cytosol | 2.5.1.18 | sar:SAR0971 | -
Chloroacetyl-Chloride:Glutathione S-Chloroacetyltransferase | Chloroacetyl chloride + GSH <-> S-(2-Chloroacetyl)glutathione + H+ + Cl- | cytosol | 2.5.1.18 | sar:SAR0971 | -
1-Nitro-5-Hydroxy-6-Glutathionyl-5,6-Dihydronaphthalene Glutathione-Lyase (Epoxide-Forming) | 1-Nitronaphthalene-5,6-oxide + GSH <-> 1-Nitro-5-hydroxy-6-glutathionyl-5,6-dihydronaphthalene | cytosol | 2.5.1.18 | sar:SAR0971 | -
1-Nitro-7-Hydroxy-8-Glutathionyl-7,8-Dihydronaphthalene Glutathione-Lyase (Epoxide-Forming) | 1-Nitronaphthalene-7,8-oxide + GSH <-> 1-Nitro-7-hydroxy-8-glutathionyl-7,8-dihydronaphthalene | cytosol | 2.5.1.18 | sar:SAR0971 | -
2,3-Dihydro-2-S-Glutathionyl-3-Hydroxy Bromobenzene Glutathione-Lyase (Epoxide-Forming) | Bromobenzene-2,3-oxide + GSH <-> 2,3-Dihydro-2-S-glutathionyl-3-hydroxy bromobenzene | cytosol | 2.5.1.18 | sar:SAR0971 | -
7,8-dihydro-7-hydroxy-8-S-glutathionyl-benzo[a]pyrene hydrolase | Benzo[a]pyrene-cis-7,8-dihydrodiol + GSH <-> 7,8-Dihydro-7-hydroxy-8-S-glutathionyl-benzo[a]pyrene + H2O | cytosol | 2.5.1.18 | sar:SAR0971 | -
(1S)-Hydroxy-(2S)-Glutathionyl-1,2-Dihydronaphthalene Glutathione-Lyase (Epoxide-Forming) | (1S,2R)-Naphthalene epoxide + GSH <-> (1S)-Hydroxy-(2S)-glutathionyl-1,2-dihydronaphthalene | cytosol | 2.5.1.18 | sar:SAR0971 | -
S-(2,2-Dichloro-1-Hydroxy)Ethyl-Glutathione 2,2-Dichloroacetaldehyde-Lyase (Glutathione-Forming) | 2,2-Dichloroacetaldehyde + GSH <-> S-(2,2-Dichloro-1-hydroxy)ethyl glutathione | cytosol | 2.5.1.18 | sar:SAR0971 | -
4,5-Dihydro-4-Hydroxy-5-S-Glutathionyl-Benzo[A]Pyrene Glutathione-Lyase (Epoxide-Forming) | Benzo[a]pyrene-4,5-oxide + GSH <-> 4,5-Dihydro-4-hydroxy-5-S-glutathionyl-benzo[a]pyrene | cytosol | 2.5.1.18 | sar:SAR0971 | -
2-Bromoacetaldehyde:Glutathione S-(Formylmethyl)Transferase | 2-Bromoacetaldehyde + GSH <-> HBr + S-(Formylmethyl)glutathione + H+ | cytosol | 2.5.1.18 | sar:SAR0971 | -
1,2-Dibromoethane:Glutathione Ethylenetransferase | 1,2-Dibromoethane + GSH <-> Glutathione episulfonium ion + H+ + 2 HBr | cytosol | 2.5.1.18 | sar:SAR0971 | -
(1R)-Glutathionyl-(2R)-Hydroxy-1,2-Dihydronaphthalene Glutathione-Lyase (Epoxide-Forming) | GSH + (1S,2R)-Naphthalene epoxide <-> (1R)-Glutathionyl-(2R)-hydroxy-1,2-dihydronaphthalene | cytosol | 2.5.1.18 | sar:SAR0971 | -
3,4-Dihydro-3-Hydroxy-4-S-Glutathionyl Bromobenzene Glutathione-Lyase (Epoxide-Forming) | Bromobenzene-3,4-oxide + GSH <-> 3,4-Dihydro-3-hydroxy-4-S-glutathionyl bromobenzene | cytosol | 2.5.1.18 | sar:SAR0971 | -
1-Nitro-5-Glutathionyl-6-Hydroxy-5,6-Dihydronaphthalene Glutathione-Lyase (Epoxide-Forming) | GSH + 1-Nitronaphthalene-5,6-oxide <-> 1-Nitro-5-glutathionyl-6-hydroxy-5,6-dihydronaphthalene | cytosol | 2.5.1.18 | sar:SAR0971 | -
(1R)-Hydroxy-(2R)-Glutathionyl-1,2-Dihydronaphthalene Glutathione-Lyase (Epoxide-Forming) | (1R,2S)-Naphthalene epoxide + GSH <-> (1R)-Hydroxy-(2R)-glutathionyl-1,2-dihydronaphthalene | cytosol | 2.5.1.18 | sar:SAR0971 | -
1-Nitro-7-Glutathionyl-8-Hydroxy-7,8-Dihydronaphthalene Glutathione-Lyase (Epoxide-Forming) | GSH + 1-Nitronaphthalene-7,8-oxide <-> 1-Nitro-7-glutathionyl-8-hydroxy-7,8-dihydronaphthalene | cytosol | 2.5.1.18 | sar:SAR0971 | -
Trichloroethanol:NAD+ oxidoreductase | Chloral hydrate + NADH + H+ <-> Trichloroethanol + H2O + NAD | cytosol | 1.1.1.1 | srat:FY406_08510 | -

Subsystem: Metabolism of xenobiotics by cytochrome P450